Results_151015_negative_control_0.25_iMM904_NADcorrected_1127_FTHFLm (tlawrence3/Tasmanian-Devil): Exchange and demand reactions
Organism: Saccharomyces cerevisiae S288C
93 reactions.

Boundary reactions, extracellular space, both ways: 1 3 beta D Glucan; 2_Hydroxybutyrate; 2 methyl 1 butanol; 2_phenylethanol; 3 Carboxy 3 hydroxy 4 methylpentanoate; 3_Methylbutanal; S 3 Methyl 2 oxopentanoate; 4_Aminobutanoate; N N bisformyl dityrosine; L_Arabinitol; Acetaldehyde; Adenine; 2_Oxoglutarate; L_Alanine; Allantoate; S Adenosyl L methionine; L_Arabinose; L_Arginine; L_Aspartate; R R 2 3 Butanediol; Choline; Citrate; CO2; Cytosine; L_Cysteine; Deoxyinosine; dTTP; Ergosterol; Ethanolamine; Ethanol; FMN; Formate; D_Fructose; Fumarate; sn Glycero 3 phosphocholine; D_Galactose; D_Galacturonate; D Glucosamine 6 phosphate; L_Glutamine; L_Glutamate; Glyoxylate; Glycine; Glycerol; Guanosine; Guanine; H2O; H; Hexadecanoate n C160; Hexadecenoate n C161; hexacosanoate n C260; L_Histidine; Hypoxanthine; Isoamyl_alcohol; isobutyl_alcohol; Indole 3 acetaldehyde; L_Isoleucine; Indole 3 ethanol; L_Leucine; L_Lysine; L_Malate; D_Mannose; L_Methionine; Nicotinamide adenine dinucleotide phosphate; Ammonium; O2; octadecanoate n C180; octadecenoate n C181; Ornithine; Phenylacetaldehyde; Adenosine 3 5 bisphosphate; Pectin; L_Phenylalanine; Phosphate; L_Proline; Putrescine; Riboflavin; D_Sorbitol; L_Sorbitol; L_Serine; Sulfate; Spermidine; L_Sorbose; Succinate; L_Threonine; Thymine; L_Tryptophan; tetradecanoate n C140; L_Tyrosine; L_Valine; Xanthine; Xylitol; zymosterol; zymosterol ester yeast specific.